Gut microbiome atlas model msp_0052: Pantothenate and CoA biosynthesis
Organism: Blautia sp. CAG:257 (metagenomic species pangenome msp_0052)
11 reactions.
The model file names no subsystems; reactions are grouped by the subsystem or pathway that their identifiers have in BiGG, VMH, KEGG or MetaCyc, so a group may be only a fragment of its pathway.

reaction | equation | compartment | EC | gene rule | PMID
2-Acetolactate pyruvate-lyase (carboxylating) | 2 Pyruvate + H+ => CO2 + ALCTT | cytosol | 2.2.1.6, 4.1.3.18 | - | -
2,3-Dihydroxy-3-methylbutanoate:NADP+ oxidoreductase (isomerizing) | NADPH + H+ + ALCTT => NADP + 2,3-Dihydroxy-isovalerate | cytosol | 1.1.1.86 | - | -
2,3-Dihydroxy-3-methylbutanoate hydro-lyase | 2,3-Dihydroxy-isovalerate => H2O + 3-Methyl-2-oxobutanoate | cytosol | 4.2.1.9 | - | -
ATP:pantothenate 4'-phosphotransferase | ATP + Pantetheine => ADP + Phosphopantetheine | cytosol | 2.7.1.33, 2.7.1.34 | - | -
ATP:pantetheine-4'-phosphate adenylyltransferase | ATP + Phosphopantetheine <=> PPi + Dephospho-CoA | cytosol | 2.7.7.3 | - | -
ATP:dephospho-CoA 3'-phosphotransferase | ATP + Dephospho-CoA => ADP + CoA | cytosol | 2.7.1.24 | - | -
ATP:pantothenate 4'-phosphotransferase | ATP + N-Pantothenoylcysteine <=> ADP + (R)-4'-Phosphopantothenoyl-L-cysteine | cytosol | 2.7.1.33 | - | -
N-[(R)-4'-Phosphopantothenoyl]-L-cysteine carboxy-lyase | H+ + (R)-4'-Phosphopantothenoyl-L-cysteine => CO2 + Phosphopantetheine | cytosol | 4.1.1.36 | - | -
CoA:apo-[acyl-carrier-protein] pantetheinephosphotransferase | CoA + apo-ACP => Adenosine 3-5-bisphosphate + ACP | cytosol | 2.7.8.7 | - | -
ATP:pantothenate 4'-phosphotransferase | ATP + PAN => ADP + 4-phosphopantothenate | cytosol | 2.7.1.33 | - | -
phosphopantothenate-cysteine ligase | CTP + L-Cysteine + 4-phosphopantothenate => PPi + CMP + (R)-4'-Phosphopantothenoyl-L-cysteine | cytosol | 6.3.2.5 | - | -